One subsystem of trp_ana (SBRG/MetPath), a genome-scale metabolic model of Escherichia coli str. K-12 substr. MG1655: 4 reactions and 4 genes.

1. Glyoxalate carboligase, EC 4.1.1.47
   2 Glyoxylate + H+ → 2-Hydroxy-3-oxopropanoate + CO2  (cytosol)
   Genes: gcl

2. Glycerate kinase, EC 2.7.1.31
   ATP + (R)-Glycerate → 3-Phospho-D-glycerate + ADP + H+  (cytosol)
   Genes: glxK

3. Glycolate dehydrogenase (NAD), EC 1.1.1.26, 1.1.1.29, 1.1.1.79
   Glyoxylate + H+ + NADH → Glycolate + NAD+  (cytosol)
   Genes: ghrB or ghrA

4. Glycolate dehydrogenase (NADP), EC 1.1.1.79
   Glyoxylate + H+ + NADPH → Glycolate + NADP+  (cytosol)
   Genes: ghrA or ghrB

Subsystem: Glyoxylate Metabolism